One subsystem of Diaphorobacter-nitroreducens (paromita98/RECONSTRUCTION-OF-GENOME-SCALE-METABOLIC-MODEL), a genome-scale metabolic model of Diaphorobacter nitroreducens: 7 reactions and 6 genes.

reaction | equation | compartment | EC | gene rule | PMID
Glycolate:oxygen 2-oxidoreductase | O2 + Glycolate => H2O2 + Glyoxalate | cytosol | 1.1.3.15, 1.1.3.1 | NZ_CP016278_1_2697678_2698760 | -
Glycolate:NAD+ oxidoreductase | NAD + Glycolate => H+ + Glyoxalate + NADH | cytosol | 1.1.1.26 | NZ_CP016278_1_1204341_1205324 | -
D-Glycerate:NAD+ 2-oxidoreductase | NAD + Glycerate <=> H+ + NADH + Hydroxypyruvate | cytosol | 1.1.1.26 | NZ_CP016278_1_1204341_1205324 or NZ_CP016278_1_1577357_1576389 or NZ_CP016278_1_3751993_3752910 | -
(S)-2-Hydroxy-acid:oxygen 2-oxidoreductase | O2 + (S)-2-Hydroxyacid => H2O2 + 2-Oxo acid | cytosol | 1.1.3.15, 1.1.3.1 | NZ_CP016278_1_2697678_2698760 | -
ATP:(R)-glycerate 2-phosphotransferase | ATP + Glycerate => H+ + ADP + 2-Phospho-D-glycerate | cytosol | 2.7.1.165 | NZ_CP016278_1_2099935_2098640 | -
5,10-Methylenetetrahydrofolate:glycine hydroxymethyltransferase | H2O + Glycine + 5-10-Methylenetetrahydrofolate <=> L-Serine + Tetrahydrofolate | cytosol | 2.1.2.1 | NZ_CP016278_1_657454_656216 | -
5,10-methylenetetrahydromethanopterin:glycine hydroxymethyltransferase | L-Serine + H4MPT => H2O + Glycine + 5,10-Methylenetetrahydromethanopterin | cytosol | 2.1.2.1 | NZ_CP016278_1_657454_656216 | - Closed in the default model.

Subsystem: photorespiration